SRR9275404.asm1 (Gibbons-Lab/2021_microbiome_course_data), a genome-scale metabolic model of an organism or community that the file does not name: subsystems with one or two reactions
The model file names no subsystems; reactions are grouped by the subsystem or pathway that their identifiers have in BiGG, VMH, KEGG or MetaCyc, so a group may be only a fragment of its pathway.

Alternate Carbon
- H+ + L-Lactaldehyde + NADPH <-> 1,3-Propanediol + NADP+ in the cytosol. 1,3-propanediol dehydrogenase, encoded by k141_107_29.

Pantothenate and CoA biosynthesis
- 2-Dehydropantoate <-> 3-Methyl-2-oxobutanoate + Formaldehyde in the cytosol. 2-dehydropantoate formaldehyde-lyase (3-methyl-2-oxobutanoate-forming) (EC 2.1.2.11, 4.1.2.12), encoded by k141_66_20.
- Beta-Alanine + ATP + (R)-Pantoate -> AMP + H+ + (R)-Pantothenate + Diphosphate in the cytosol. Pantoate---beta-alanine ligase (EC 6.3.2.1), encoded by k141_116_55.

Ubiquinone and other terpenoid-quinone biosynthesis
- 2-Oxoglutarate + H+ + Isochorismate <-> 2-Succinyl-6-hydroxy-2,4-cyclohexadiene-1-carboxylate + CO2 + Pyruvate in the cytosol. 2 succinyl 6 hydroxy 2 4 cyclohexadiene 1 carboxylate synthase (EC 2.2.1.9, 2.5.1.64, 4.1.1.71, 4.1.3.-, 4.2.99.20), encoded by k141_38_100.
- All-trans-Heptaprenyl diphosphate + Isopentenyl diphosphate -> All-trans-Octaprenyl diphosphate + Diphosphate in the cytosol. R05611, no gene assigned.

Benzoate degradation
- CoA + 3-Oxoadipyl-CoA -> Acetyl-CoA + Succinyl-CoA in the cytosol. 3-oxoadipyl-CoA thiolase (EC 2.3.1.16, 2.3.1.174), no gene assigned.
- 4-Carboxymuconolactone + H+ -> 5-Oxo-4,5-dihydrofuran-2-acetate + CO2 in the cytosol. 4 carboxymuconolactone decarboxylase (EC 4.1.1.44), encoded by k141_4_10.

Urea cycle and metabolism of amino groups
- 4-Aminobutanal + H2O + NADP+ <-> 4-Aminobutanoate + 2 H+ + NADPH in the cytosol. 4-Aminobutyraldehyde:NAD+ oxidoreductase (EC 1.2.1.3), encoded by k141_72_115.

Aromatic Acid Breakdown
- 4-Hydroxyphenylacetaldehyde + H2O + NAD+ <-> 4-Hydroxyphenylacetate + 2 H+ + NADH in the cytosol. Aldehyde dehydrogenase  4 hydroxyphenylacetaldehyde  NAD (EC 1.2.1.53), encoded by k141_128_31.
- 5-Carboxy-2-oxohept-3-enedioate + H+ -> 2-Hydroxyhepta-2-4-dienedioate + CO2 in the cytosol. OPET decarboxylase, encoded by k141_57_21.

Cofactor and Prosthetic Group Biosynthesis, Thiamine Metabolism
- 4-Hydroxy-benzyl alcohol + NAD+ <-> 4-Hydroxybenzaldehyde + H+ + NADH in the cytosol. 4 hydroxy benzyl alcohol dehydrogenase, no gene assigned.

PHB byosynthesis
- Acetoacetyl-CoA + H+ + NADPH <-> (R)-3-Hydroxybutyryl-CoA + NADP+ in the cytosol. Acetoacetyl CoA reductase (EC 1.1.1.36), encoded by k141_31_56.

Pentose and glucuronate interconversions
- Alpha-L-Arabinan (3 subunits) + 2 H2O -> 3 L-Arabinose in the extracellular space. Alpha-N-arabinofuranosidase, encoded by k141_10_66.

Alternate Carbon, Butanediol Metabolism
- R Acetoin + CoA + NAD+ -> Acetaldehyde + Acetyl-CoA + H+ + NADH in the cytosol. Acetoin dehydrogenase, encoded by k141_19_65.

Vitamins & Cofactor Biosynthesis
- Adenosyl cobinamide + H2O <-> Adenosyl-cobyric acid + 1-Aminopropan-2-ol in the cytosol. MNXR85327 (EC 3.5.1.90), no gene assigned.

aminophosphonate metabolism
- 2-Aminoethylphosphonate + Pyruvate -> Phosphonoacetaldehyde + L-Alanine + H+ in the cytosol. 2 aminoethylphosphonate pyruvate transaminase (EC 2.6.1.37), encoded by k141_37_53.
- Phosphonoacetaldehyde + H2O -> Acetaldehyde + Phosphate in the cytosol. Phosphonoacetaldehyde hydrolase (EC 3.11.1.1), encoded by k141_37_53 or k141_37_54.

Phosphonate and phosphinate metabolism
- 2-Aminoethylphosphonate + Pyruvate <-> L-Alanine + Phosphonoacetaldehyde + H+ in the cytosol. 2 aminoethylphosphonate pyruvate transaminase, encoded by k141_37_53.
- H2O + Phosphonoacetaldehyde -> Acetaldehyde + Phosphate in the cytosol. Phosphonoacetaldehyde hydrolase, encoded by k141_37_54.

Thiamine metabolism
- 5-amino-1-(5-phospho-D-ribosyl)imidazole + 2 H+ -> 4-Amino-5-hydroxymethyl-2-methylpyrimidine + Glycolaldehyde + Phosphate in the cytosol. 4 amino 5 hydroxymethyl 2 methylpyrimidine synthetase, encoded by k141_93_25.
- L-Cysteine + 1-deoxy-D-xylulose + Oxidized ferredoxin + L-Tyrosine -> 4-Hydroxy-benzyl alcohol + 4-Methyl-5-(2-hydroxyethyl)-thiazole + CO2 + Reduced ferredoxin + H2O + 2 H+ + Ammonium + Pyruvate in the cytosol. Thiazole synthesis from xylulose, encoded by k141_93_26.

Coenzymes and prosthetic groups
- 5-amino-1-(5-phospho-D-ribosyl)imidazole + H2O -> 4-Amino-5-hydroxymethyl-2-methylpyrimidine + Glycolaldehyde + 0.5 O2 + Phosphate in the cytosol. 4 amino 5 hydroxymethyl 2 methylpyrimidine synthetase, encoded by k141_93_25.
- Dethiobiotin + 2 Sulfur -> Biotin + Hydrogen sulfide in the cytosol. Biotin synthase (EC 2.8.1.6), encoded by k141_66_49.

Amino acid metabolism: Cysteine and Methionine metabolism
- O Acetyl L homoserine + Hydrogen sulfide -> Acetate + L-Homocysteine + H+ in the cytosol. O-aceytlhomoserine thiol lyase, encoded by k141_137_19.

Purine metabolism (De novo)
- 5-amino-1-(5-phospho-D-ribosyl)imidazole + ATP + CO2 + H2O -> 5-amino-1-(5-phospho-D-ribosyl)imidazole-4-carboxylate + ADP + 2 H+ + Phosphate in the cytosol. Phosphoribosylaminoimidazole carboxylase  ATP dependent, encoded by k141_42_15.
- ATP + Glycine + 5-Phospho-beta-D-ribosylamine <-> ADP + N1-(5-Phospho-D-ribosyl)glycinamide + H+ + Phosphate in the cytosol. Phosphoribosylamine---glycine ligase (EC 6.3.4.13), encoded by k141_19_80.

IMP Biosynthesis
- 5-amino-1-(5-phospho-D-ribosyl)imidazole + CO2 <-> 5-amino-1-(5-phospho-D-ribosyl)imidazole-4-carboxylate + H+ in the cytosol. Phosphoribosylaminoimidazole carboxylase (EC 4.1.1.21), encoded by k141_42_15 or (k141_42_15 and k141_66_43).

Glycerolipid metabolism
- D-Glyceraldehyde + H+ + NADPH <-> Glycerol + NADP+ in the cytosol. Alcohol dehydrogenase  glycerol  NADP (EC 1.1.1.2, 1.1.1.21, 1.1.1.372, 1.1.1.72), encoded by k141_49_52 or k141_7_4.
- D-Glyceraldehyde + H2O + NAD+ -> (R)-Glycerate + 2 H+ + NADH in the cytosol. D-Glyceraldehyde dehydrogenase (EC 1.2.1.3), encoded by k141_72_115.

1 2 Propanediol Catabolism
- H+ + NADH + Propanal <-> NAD+ + 1-Propanol in the cytosol. Alcohol dehydrogenase Propanal (EC 1.1.1.1, 1.1.1.2, 1.1.1.202, 1.1.1.21, 1.1.1.51), encoded by k141_49_52 or k141_79_19.

Tryptophan metabolism
- H2O + Indole 3 acetaldehyde + NAD+ -> 2 H+ + Indole 3 acetate + NADH in the cytosol. Aldehyde dehydrogenase (indole-3-acetaldehyde, NAD) (EC 1.2.1.3), encoded by k141_128_31 or k141_72_115.
- 2-Oxoglutarate + L-Tryptophan <-> L-Glutamate + Indolepyruvate in the cytosol. Tryptophan transaminase (EC 2.6.1.27), encoded by k141_122_36 or k141_99_21.

Lysine degradation
- H2O + (S)-Methylmalonate semialdehyde + NAD+ <-> 2 H+ + Methylmalonate + NADH in the cytosol. ALDH_1, no gene assigned.

beta-Alanine metabolism
- L-Carnosine + H2O -> Beta-Alanine + L-Histidine in the cytosol. Nalpha-(beta-alanyl)-L-histidine hydrolase IR, encoded by k141_98_32.
- Beta-Alanine + Pyruvate <-> L-Alanine + Malonate semialdehyde in the cytosol. B alanine pyruvate aminotransferase (EC 2.6.1.18), encoded by k141_66_50.

Alanine, aspartate and glutamate metabolism
- L-Aspartate + H+ -> L-Alanine + CO2 in the cytosol. Aspartate 4-decarboxylase (EC 4.1.1.12), encoded by k141_78_105.

Nicotinate and nicotinamide metabolism
- L-Aspartate + NAD+ -> 2 H+ + Iminoaspartate + NADH in the cytosol. L-aspartate oxidase (EC 1.4.1.21), encoded by k141_108_64 or k141_19_60.
- L-Aspartate + NADP+ -> 2 H+ + Iminoaspartate + NADPH in the cytosol. L-aspartate oxidase (EC 1.4.1.21), encoded by k141_108_64 or k141_19_60.

Cell Envelope Biosynthesis, Cellulose Metabolism
- Cellobiose + H2O -> 2 D-Glucose in the periplasm. Beta glucosidase  periplasmic, encoded by k141_122_40.

Other function
- Choline + FAD -> Betaine aldehyde + FADH2 in the cytosol. Choline dehydrogenase  FAD dependent (EC 1.1.99.1), encoded by k141_49_52.

Aromatic Compounds Degradation, Phenylacetyl CoA Catabolom
- 2 Ferricytochrome c C42H52FeN8O6S2 [cytosol] + Reduced pyrroloquinoline-quinone [periplasm] -> 2 Ferrocytochrome c C42H53FeN8O6S2 [cytosol] + Pyrroloquinoline-quinone [periplasm]. Cytochrome c reductase  pqq dependent, no gene assigned.
- Phenylethyl alcohol + Pyrroloquinoline-quinone + H+ -> Phenylacetaldehyde + Reduced pyrroloquinoline-quinone in the periplasm. PhenylethylalcoholPQQ oxidoreductase, encoded by k141_31_42.

Alternate Carbon and Nitrogen source, D Amino acids Metabolism
- FAD + H2O + D-Methionine -> 2-keto-4-methylthiobutyrate + FADH2 + Ammonium in the cytosol. D Amino acid dehydrogenase  D met, no gene assigned.

Alternate Carbon and Nitrogen source, Ectoine Metabolism
- L-2,4-Diaminobutanoate + 2-Oxoglutarate + H+ <-> L-Aspartate 4-semialdehyde + L-Glutamate in the cytosol. DABA aminotransferase, no gene assigned.

Pyrimidine Biosynthesis
- NADH + Orotate + H+ -> (S)-Dihydroorotate + NAD+ in the cytosol. Dihydoorotic acid dehydrogenase (EC 1.3.1.14), encoded by k141_15_78.

Methionine Salvage
- 2,3-diketo-5-methylthio-1-phosphopentane + H2O -> 1,2-Dihydroxy-5-(methylthio)pent-1-en-3-one + Phosphate in the cytosol. Enolase-phosphatase E1 (EC 3.1.3.77), no gene assigned.

Energy Metabolism
- FADH2 + Menaquinone 8 -> FAD + Menaquinol 8 in the cytosol. Menaquinone:FAD oxidoreductase, encoded by k141_55_61 or (k141_55_60 and k141_55_61).

Methane metabolism
- Formate + NAD+ -> CO2 + NADH in the cytosol. Formate dehydrogenase (EC 1.2.1.2), encoded by k141_15_14 or k141_72_115.

Phosphate and sulfur
- Flavin mononucleotide reduced C17H21N4O9P + Hexanesulfonate + O2 -> FMN C17H19N4O9P + H2O + H+ + Hexanal + Sulfite in the cytosol. FMN dependent monooxygenase  hexanesulfonate, no gene assigned.
- Flavin mononucleotide reduced C17H21N4O9P + O2 + Taurine -> Aminoacetaldehyde C2H5NO + FMN C17H19N4O9P + H2O + H+ + Sulfite in the cytosol. FMN dependent monooxygenase  taurine, no gene assigned.

Oxidoreduction of electron transfer metabolites
- Oxidized ferredoxin + Hydrogen -> Reduced ferredoxin + 2 H+ in the cytosol. FNRR3, encoded by k141_31_83.
- 4.5 H+ [cytosol] + NADH [cytosol] + Ubiquinone-8 [cytosol] -> 3.5 H+ [extracellular space] + NAD+ [cytosol] + Ubiquinol-8 [cytosol]. NADH dehydrogenase (ubiquinone-8 & 3.5 protons) (EC 1.6.5.3), encoded by k141_31_44.

Cholesterol metabolism
- Farnesyl diphosphate + Isopentenyl diphosphate -> Geranylgeranyl diphosphate + Diphosphate in the cytosol. Farnesyltranstransferase (EC 2.5.1.29), encoded by k141_49_91 or k141_72_256 or k141_7_13.
- Acetoacetyl-CoA + Acetyl-CoA + H2O -> CoA + H+ + Hydroxymethylglutaryl CoA in the cytosol. Hydroxymethylglutaryl CoA synthase (EC 2.3.3.10), no gene assigned.

Vitamin B12 and protoheme metabolism
- Adenosyl cobinamide + GTP <-> Adenosyl cobinamide phosphate + GDP + H+ in the cytosol. GDOCBIK, encoded by k141_27_10.

Putative Transporters
- D-Glucarate [extracellular space] + H+ [extracellular space] -> D-Glucarate [cytosol] + H+ [cytosol]. D-glucarate transport via proton symport, reversible, encoded by k141_72_120.
- 4-Aminobutanoate [cytosol] + L-Glutamate [extracellular space] <-> 4-Aminobutanoate [extracellular space] + L-Glutamate [cytosol]. 4-aminobutyrate/glutamate antiport, encoded by k141_99_57.

Glucan Metabolism
- Beta-1,3/1,4-glucan (Barley, n=4, Glc beta1->3,4 Glc) + 3 H2O -> 4 D-Glucose in the cytosol. Glucan hydrolysis by beta-1,4- and beta-1,3 glucosidase, encoded by k141_122_40.
- Beta-1,3/1,4-glucan (Barley, n=6, Glc beta1->3,4 Glc) + 5 H2O -> 6 D-Glucose in the cytosol. Glucan hydrolysis by beta-1,4- and beta-1,3 glucosidase, encoded by k141_122_40.

Photorespiration/Glyoxylate Degredation
- Glyoxylate + H+ + NADH + Ammonium -> Glycine + H2O + NAD+ in the cytosol. Gylcine dehydrogenase (deamidating), encoded by k141_73_35.

Calvin cycle/Pentose phosphate pathway
- (R)-S-Lactoylglutathione <-> Reduced glutathione + Methylglyoxal in the cytosol. Glyoxalase I; Ni-dependent (EC 4.4.1.5), no gene assigned.

Glutathione metabolism
- 2 Reduced glutathione + Hydrogen peroxide -> Oxidized glutathione + 2 H2O in the extracellular space. Glutathione peroxidase (EC 1.11.1.9), encoded by k141_88_11.
- 2 Reduced glutathione + Hydrogen peroxide -> Oxidized glutathione + 2 H2O in the cytosol. Glutathione peridoxase (EC 1.11.1.9), encoded by k141_113_64 or k141_88_11.

Phenylacetyl-CoA pathway
- (3S)-3-Hydroxyadipyl-CoA -> Hydrogen + 3-Oxoadipyl-CoA in the cytosol. 3-hydroxyadipyl-CoA dehydrogenase, encoded by k141_38_101.

Nitrite metabolism
- 2 H+ + Hydroxylamine + NADH <-> H2O + NAD+ + Ammonium in the cytosol. Hydroxylamine reductase (EC 1.7.1.10, 1.7.99.1), encoded by k141_37_28.
- Nitrate + Reduced thioredoxin -> H2O + Nitrite + Oxidized thioredoxin in the cytosol. NTRARz, encoded by k141_113_64.

Teichoic acid biosynthesis
- All trans Hexaprenyl diphosphate + Isopentenyl diphosphate -> All-trans-Heptaprenyl diphosphate + Diphosphate in the cytosol. Trans-hexaprenyltranstransferase (EC 2.5.1.-), encoded by k141_49_91.

Tyrosine metabolism
- 2-Hydroxyhepta-2-4-dienedioate <-> 2-Oxohept-3-ene-1,7-dioate in the cytosol. 2-hydroxyhepta-2,4-diene-1,7-dioate isomerase, encoded by k141_57_21.
- 2-Oxohept-3-ene-1,7-dioate + H2O -> 2,4-Dihydroxyhept-2-enedioate in the cytosol. 2-oxo-hept-3-ene-1,7-dioate hydratase (EC 4.2.1.-), no gene assigned.

Sulfite metabolism
- Mercaptopyruvate + Sulfite -> Pyruvate + Thiosulfate in the cytosol. 3-Mercaptopyruvate:Cyanide Sulfurtransferase, no gene assigned.

Citrate cycle (TCA cycle)
- Isocitrate + NAD+ <-> 2-Oxoglutarate + CO2 + NADH in the cytosol. Isocitrate dehydrogenase (NAD) (EC 1.1.1.286, 1.1.1.41), encoded by k141_72_277.

Amino acid metabolism: Valine, Leucine and Isoleucine biosynthesis
- (S)-2-Aceto-2-hydroxybutanoate -> (R)-3-Hydroxy-3-methyl-2-oxopentanoate in the cytosol. Ketol-acid reductoisomerase, encoded by k141_138_97.
- (R)-3-Hydroxy-3-methyl-2-oxopentanoate + H+ + NADPH -> (R)-2,3-Dihydroxy-3-methylpentanoate + NADP+ in the cytosol. Ketol-acid reductoisomerase, (R)-2,3-Dihydroxy-3-methylpentanoate forming, encoded by k141_138_97.

Fatty acid elongation
- Acetyl-CoA + 20 H+ + 7 Malonyl CoA + 14 NADPH -> 7 CO2 + 8 CoA + 6 H2O + Hexadecanoate (n-C16:0) + 14 NADP+ in the cytosol. B-ketoacyl synthetase (palmitate, n-C16:0) (EC 2.3.1.41, 2.3.1.85), encoded by (k141_19_127 and k141_31_3) or (k141_19_127 and k141_31_56 and k141_99_153) or (k141_108_90 and k141_19_127 and k141_31_3 and k141_31_56 and k141_99_153).

Channel-type facilitator
- H+ [extracellular space] + Potassium [cytosol] -> H+ [cytosol] + Potassium [extracellular space]. Potassium transport out via proton antiport, encoded by k141_72_78.
- Zinc [extracellular space] -> Zinc [cytosol]. Cation Diffusion Facilitator (Cdf) Tcdb:2.A.4.2.3, encoded by k141_113_65 or k141_137_28 or k141_15_22 or k141_19_88.

Laminarine Metabolism
- H2O + Laminaribiose -> 2 D-Glucose in the cytosol. Laminaribiase, encoded by k141_122_40.

Membrane Metabolism
- ATP + (R)-3-Hydroxybutanoate + 2 L-Lysine + 2 NADP+ + 3.5 O2 + Octanoyl-CoA (n-C8:0CoA) + Salicylate + L-Serine -> ADP + Carboxymycobactin T (R=8 carbon, final carbon is carboxyl group) + CO2 + CoA + 5 H2O + 2 H+ + 2 NADPH + Phosphate in the cytosol. MCBTS3, encoded by k141_99_153.

Photosynthesis
- H+ + NADPH + 0.5 O2 -> H2O + NADP+ in the cytosol. Mehler reaction (EC 1.6.3.2), encoded by k141_72_310.

Cofactor and Prosthetic Group Biosynthesis, Terpenoid backbone biosynthesis
- 2-C-methyl-D-erythritol 4-phosphate + CTP + H+ -> 4-(cytidine 5'-diphospho)-2-C-methyl-D-erythritol + Diphosphate in the cytosol. 2-C-methyl-D-erythritol 4-phosphate cytidylyltransferase, encoded by k141_92_15.

Cell Wall/Membrane/Envelope Metabolism
- H2O + 1D-myo-Inositol 1-phosphate -> Myo-Inositol + Phosphate in the cytosol. Myo-inositol 1-phosphatase, encoded by k141_15_94.
- Phosphoenolpyruvate + UDP-N-acetyl-D-glucosamine -> Phosphate + UDP-N-acetyl-3-O-(1-carboxyvinyl)-D-glucosamine in the cytosol. UDP-N-acetylglucosamine 1-carboxyvinyltransferase, encoded by k141_57_32.

Inositol Metabolism
- CoA + Malonate semialdehyde + NAD+ -> Acetyl-CoA + CO2 + NADH in the cytosol. Methylmalonate-semialdehyde dehydrogenase (malonic semialdehyde) (EC 1.2.1.18, 1.2.1.27), encoded by k141_128_31.

Mannitol Metabolism
- D-Mannitol + NAD+ -> D-Fructose + H+ + NADH in the cytosol. Mannitol dehydrogenase (fructose) (EC 1.1.1.11, 1.1.1.67), no gene assigned.
- D-Mannitol + NAD+ <-> H+ + D-Mannose + NADH in the cytosol. Mannitol dehydrogenase (EC 1.1.1.255), no gene assigned.

Cofactor biosynthesis: Folate biosynthesis
- 2 H+ + 5,10-Methylenetetrahydrofolate + NADPH -> 5-Methyltetrahydrofolate + NADP+ in the cytosol. 5, 10 methylenetetrahydrofolate reductase NADPH (EC 1.5.1.20), encoded by k141_138_66 or k141_97_24.

Respiratory chain
- 3 H+ [cytosol] + Menaquinone 6 [cytosol] + NADPH [cytosol] -> 2 H+ [extracellular space] + Menaquinol 6 [cytosol] + NADP+ [cytosol]. NDH 1, encoded by k141_72_76 and k141_72_78 and k141_72_82 and k141_72_83 and k141_72_84 and k141_72_85.

Other
- H+ + Ammonia <-> Ammonium in the cytosol. Ammomnium proton dissociation, spontaneous (no gene).

Biomass and maintenance functions
- ATP + H2O -> ADP + H+ + Phosphate in the cytosol. Nucleoside-triphosphatase (ATP) (EC 3.6.1.15, 3.6.1.3, 3.6.1.5, 3.6.1.8, 3.6.3.1, 3.6.3.10, 3.6.3.11, 3.6.3.12, 3.6.3.14, 3.6.3.15, 3.6.3.16, 3.6.3.17, 3.6.3.18, 3.6.3.19, 3.6.3.2, 3.6.3.20, 3.6.3.21, 3.6.3.22, 3.6.3.23, 3.6.3.24, 3.6.3.25, 3.6.3.26, 3.6.3.27, 3.6.3.28, 3.6.3.29, 3.6.3.3, 3.6.3.30, 3.6.3.31, 3.6.3.32, 3.6.3.33, 3.6.3.34, 3.6.3.35, 3.6.3.36, 3.6.3.37, 3.6.3.38, 3.6.3.39, 3.6.3.4, 3.6.3.40, 3.6.3.41, 3.6.3.42, 3.6.3.43, 3.6.3.44, 3.6.3.46, 3.6.3.47, 3.6.3.48, 3.6.3.49, 3.6.3.5, 3.6.3.50, 3.6.3.51, 3.6.3.52, 3.6.3.53, 3.6.3.54, 3.6.3.6, 3.6.3.7, 3.6.3.8, 3.6.3.9, 3.6.4.1, 3.6.4.10, 3.6.4.11, 3.6.4.12, 3.6.4.13, 3.6.4.2, 3.6.4.3, 3.6.4.4, 3.6.4.5, 3.6.4.6, 3.6.4.7, 3.6.4.8, 3.6.4.9), encoded by k141_72_185 or k141_98_45.
- ATP + H2O -> ADP + H+ + Phosphate in the cytosol. ATP maintenance requirement (EC 3.6.1.15, 3.6.1.3, 3.6.1.5), no gene assigned.

Porphyrin and chlorophyll metabolism
- Dihydrosirohydrochlorin + NADP+ -> H+ + NADPH + Sirohydrochlorin in the cytosol. PC2DHG, encoded by k141_97_9.

Gluconeogenesis
- S-Acetyldihydrolipoamide + CoA <-> Acetyl-CoA + Dihydrolipoamide in the cytosol. Pyruvate dehydrogenase (dihydrolipoamide) reversible (EC 2.3.1.12, 2.3.1.168), no gene assigned.

Vitamin B6 metabolism
- Pyridoxamine + Pyruvate <-> L-Alanine + Pyridoxal in the cytosol. Pyridoxamine-pyruvic transaminase, no gene assigned.

Phenylalanine metabolism
- H2O + O2 + Phenethylamine -> Hydrogen peroxide + Ammonium + Phenylacetaldehyde in the cytosol. Phenethylamine oxidase (EC 1.4.3.21, 1.4.3.22, 1.4.3.4, 1.4.3.6), no gene assigned.

Glyoxylate Biosynthesis
- L 1 Pyrroline 3 hydroxy 5 carboxylate + H2O + H+ <-> L 4 Hydroxyglutamate semialdehyde in the cytosol. PHCHGS, no gene assigned.

Inorganic polyphosphates metabolism
- 47 GDP + Polyphosphate 50 -> 47 GTP + Inorganic triphosphate in the cytosol. Polyphosphate utilization  GDP dependent, encoded by k141_37_37.
- 47 ATP + Inorganic triphosphate <-> 47 ADP + Polyphosphate 50 in the cytosol. Polyphosphate kinase  PolyP synthesis, encoded by k141_37_37.

CoA Biosynthesis
- D-4'-Phosphopantothenate + ATP + L-Cysteine -> N-((R)-4-Phosphopantothenoyl)-L-cysteine + AMP + H+ + Diphosphate in the cytosol. 4'-Phosphopantothenate:L-cysteine ligase (EC 6.3.2.5), encoded by k141_116_64.

Translation
- Alpha-D-Ribose 5-phosphate + Uracil -> H2O + Pseudouridine 5 phosphate in the cytosol. Pseudouridylate synthase, encoded by k141_92_86.

ROS Detoxification
- 2 H+ + 2 Superoxide anion -> Hydrogen peroxide + O2 in the cytosol. Superoxide dismutase (EC 1.15.1.1), encoded by k141_93_29.

Glycogen and sucrose metabolism
- D-Fructose 6-phosphate + UDPglucose -> H+ + Sucrose 6-phosphate + UDP in the cytosol. Sucrose phosphate synthase (EC 2.4.1.14), encoded by k141_99_145.

FUM transport
- Fumarate [extracellular space] + Succinate [cytosol] <-> Fumarate [cytosol] + Succinate [extracellular space]. Succinate:fumarate antiporter, encoded by k141_66_61.

Thiamin Biosynthesis
- L-Cysteine + 1-deoxy-D-xylulose + L-Tyrosine -> 4-Hydroxy-benzyl alcohol + 4-Methyl-5-(2-hydroxyethyl)-thiazole + CO2 + H2O + 2 H+ + Ammonium + Pyruvate in the cytosol. THZSN, encoded by k141_93_21.

Aminosugar metabolism
- H2O + UDP-N-acetyl-D-glucosamine <-> N-Acetyl-D-mannosamine + H+ + UDP in the cytosol. UDP-N-acetyl-D-glucosamine 2-epimerase (Hydrolysis) (EC 3.2.1.183, 5.1.3.14, 5.1.3.7), encoded by k141_85_20 or k141_98_91 or k141_99_86.
- UDP-N-acetyl-D-glucosamine <-> UDP-N-acetyl-D-galactosamine in the cytosol. UDP-N-acetylglucosamine 4-epimerase (EC 5.1.3.2, 5.1.3.7), encoded by k141_98_91 or k141_99_39.